1338.85 (emmamglass/Bacterial_Pathogens_GENRE_Database): Thiamine metabolism
Organism: Streptococcus intermedius
3 reactions and 3 genes.
The model file names no subsystems; reactions are grouped by the subsystem or pathway that their identifiers have in BiGG, VMH, KEGG or MetaCyc, so a group may be only a fragment of its pathway.
Identifiers like sie:SCIM_0145 are KEGG genes, often of other species, which seem to stand in for this genome's matching genes.

1. Rxnqt-4191.D (rxn33098_c), EC 3.1.3.-, 3.1.3.100, 3.1.3.2
   Thiamine phosphate + H2O → Phosphate + Thiamin + H+  (cytosol)
   Genes: sie:SCIM_0145 or psuu:Psuf_007680

2. Thiamine Pyrophosphokinase (rxn32226_c), EC 2.7.6.2
   ATP + Thiamin ⇌ AMP + TPP + H+  (cytosol)
   Genes: sib:SIR_0205

3. Thiamin Diphosphate Phosphohydrolase (rxn31790_c), EC 3.6.1.15
   TPP + H2O ⇌ Phosphate + H+ + Thiamine phosphate  (cytosol)
   Genes: sie:SCIM_0145 or psuu:Psuf_007680